Purine metabolism in an organism or community that the file does not name
Subsystem of lane122s000721_shovill (franciscozorrilla/soil_auxo), a genome-scale metabolic model of an organism or community that the file does not name. It holds 3 reactions and 3 genes.
The model file names no subsystems; reactions are grouped by the subsystem or pathway that their identifiers have in BiGG, VMH, KEGG or MetaCyc, so a group may be only a fragment of its pathway.

reaction | equation | compartment | EC | gene rule | PMID
Deoxyadenosine kinase | ATP + Deoxyadenosine -> ADP + DAMP + H+ | cytosol | 2.7.1.145, 2.7.1.74, 2.7.1.76 | contig00100_6 | -
Deoxyguanosine kinase | ATP + Deoxyguanosine -> ADP + DGMP + H+ | cytosol | 2.7.1.113, 2.7.1.145, 2.7.1.74 | contig00099_9 | -
Nucleoside diphosphate kinase  ATPIDP | ATP + IDP <-> ADP + ITP | cytosol | 2.7.4.6 | contig00945_2 | -